Valine, leucine, and isoleucine metabolism in Staphylococcus epidermidis NIH08001
Subsystem of AGORA2 Staphylococcus epidermidis NIH08001, a genome-scale metabolic model of Staphylococcus epidermidis NIH08001, version 2.01. It holds 37 reactions and 32 genes.

reaction | equation | compartment | EC | gene rule | PMID
(S)-2-methylbutanoyl-CoA:enzyme N6-(dihydrolipoyl)lysine S-(2-methylbutanoyl)transferase | 2-methylbutanoyl-CoA(4-) + dihydrolipoamide <-> S-(2-Methylbutanoyl)-dihydrolipoamide + CoA | cytosol | 2.3.1.168 | HMPREF1390_RS10220 | -
3-methylbutanoyl-CoA:enzyme N6-(dihydrolipoyl)lysine | dihydrolipoamide + Isovaleryl-CoA <-> S-(2-Methylbutanoyl)-dihydrolipoamide + CoA | cytosol | 2.3.1.168 | HMPREF1390_RS10220 | -
LPAMMBT2 | 2-Methyl-1-hydroxybutyl-TPP + lipoamide <-> S-(2-Methylbutanoyl)-dihydrolipoamide + Thiamine diphosphate | cytosol | 1.2.4.4 | HMPREF1390_RS10230 and HMPREF1390_RS10225 | -
Branched-chain alpha-keto acid dehydrogenase, E1 component, beta subunit (EC 1.2.4.4) | 3-methyl-2-oxobutanoate + H+ + Thiamine diphosphate -> 2-Methyl-1-hydroxypropyl-TPP + CO2 | cytosol | 1.2.4.4 | HMPREF1390_RS10230 and HMPREF1390_RS10225 | -
LPAMMPT | 2-Methyl-1-hydroxypropyl-TPP + lipoamide <-> S-(2-Methylpropanoyl)-dihydrolipoamide + Thiamine diphosphate | cytosol | 1.2.4.4 | HMPREF1390_RS10230 and HMPREF1390_RS10225 | -
2-methylpropanoyl-coa[c]:enzyme N6-(dihydrolipoyl)lysine | dihydrolipoamide + isobutyryl-CoA(4-) <-> S-(2-Methylpropanoyl)-dihydrolipoamide + CoA | cytosol | 2.3.1.168 | HMPREF1390_RS10220 | -
3 methyl 2 oxopentanoate decarboxylase | 3-methyl-2-oxopentanoate + H+ + Thiamine diphosphate -> 2-Methyl-1-hydroxybutyl-TPP + CO2 | cytosol | 1.2.4.4 | HMPREF1390_RS10230 and HMPREF1390_RS10225 | -
4-methyl-2-oxopentanoate decarboxylase | 4-methyl-2-oxopentanoate + H+ + Thiamine diphosphate -> 3-Methyl-1-hydroxybutyl-TPP + CO2 | cytosol | 1.2.4.4 | HMPREF1390_RS10225 and HMPREF1390_RS10230 | -
LPAMMBT | 3-Methyl-1-hydroxybutyl-TPP + lipoamide <-> S-(3-Methylbutanoyl)-dihydrolipoamide + Thiamine diphosphate | cytosol | 1.2.4.4 | HMPREF1390_RS10225 and HMPREF1390_RS10230 | -
(S)-2-Aceto-2-hydroxybutanoate pyruvate-lyase (carboxylating) | 2-Oxobutanoate + Hydroxy ethyl Thiamin diphosphate <-> (S)-2-Aceto-2-hydroxybutanoate + Thiamine diphosphate | cytosol | 2.2.1.6 | 1155135.3.2182_6.peg or 1155135.3.2183_7.peg | -
(S)-2-Aceto-2-hydroxybutanoate isomerase | (S)-2-Aceto-2-hydroxybutanoate <-> (R)-3-Hydroxy-3-methyl-2-oxopentanoate | cytosol | 1.1.1.86, 5.4.99.3 | (WP_002457057.1 or HMPREF1390_RS01190) or (WP_002457057.1 or HMPREF1390_RS01190) | -
(R)-2,3-Dihydroxy-3-methylpentanoate:NADP+ oxidoreductase | (R)-2,3-Dihydroxy-3-methylpentanoate + NADP+ <-> (R)-3-Hydroxy-3-methyl-2-oxopentanoate + H+ + NADPH | cytosol | 1.1.1.86 | (WP_002457057.1 or HMPREF1390_RS01190) or (HMPREF1390_RS01190 or WP_002457057.1) | -
ketol-acid reductoisomerase (2-Acetolactate) | (S)-2-Aceto-2-hydroxybutanoate + H+ + NADPH <-> (R)-2,3-Dihydroxy-3-methylpentanoate + NADP+ | cytosol | 1.1.1.86 | 1155135.3.2184.peg | -
Dihydroxy-acid dehydratase (2,3-dihydroxy-3-methylpentanoate) | (R)-2,3-Dihydroxy-3-methylpentanoate -> 3-methyl-2-oxopentanoate + H2O | cytosol | 4.2.1.9 | 1155135.3.2181.peg | -
Isoleucine Transaminase | 2-Oxoglutarate + L-isoleucine <-> 3-methyl-2-oxopentanoate + L-glutamate | cytosol | 2.6.1.42 | 1155135.3.1216_18.peg | -
Leucine Transaminase | 2-Oxoglutarate + L-leucine <-> 4-methyl-2-oxopentanoate + L-glutamate | cytosol | 2.6.1.42, 2.6.1.6, 2.6.1.67 | 1155135.3.1216_18.peg | -
Valine Transaminase | 2-Oxoglutarate + L-valine <-> 3-methyl-2-oxobutanoate + L-glutamate | cytosol | 2.6.1.42, 2.6.1.6 | 1155135.3.1216_18.peg | -
3-methyl-2-oxobutanoate synthase | 3-Carboxy-3-hydroxy-4-methylpentanoate + CoA + H+ <-> 3-methyl-2-oxobutanoate + Acetyl-CoA + H2O | cytosol | 2.3.3.13, 4.1.3.12 | 1155135.3.2185.peg | -
pyruvatethiamin diphosphate acetaldehydetransferase | H+ + Pyruvate + Thiamine diphosphate -> CO2 + Hydroxy ethyl Thiamin diphosphate | cytosol | 2.2.1.6 | (EQW00_RS01655 or HMPREF1390_RS03920) or (HMPREF1390_RS01200 and HMPREF1390_RS01195) or HMPREF1390_RS03520 or (HMPREF1390_RS08315 and HMPREF1390_RS08320) or (alsS or EQW00_RS04440) or (EQW00_RS01655 or HMPREF1390_RS03920) | -
2-Acetolactate pyruvate-lyase (carboxylating) | (S)-2-Acetolactate + Thiamine diphosphate <-> Hydroxy ethyl Thiamin diphosphate + Pyruvate | cytosol | 2.2.1.6 | 1155135.3.2182_6.peg or 1155135.3.2183_7.peg | -
acetolactate synthase | H+ + 2 Pyruvate -> (S)-2-Acetolactate + CO2 | cytosol | 2.2.1.6 | EQW00_RS04440 or alsS | -
(S)-2-Acetolactate isomerase | (S)-2-Acetolactate <-> 2-Oxo-3-hydroxyisovalerate | cytosol | 5.4.99.3, 1.1.1.86 | 1155135.3.2184.peg | -
ketol-acid reductoisomerase (2,3-dihydroxy-3-methylbutanoate) | (R)-2,3-Dihydroxy-3-methylbutanoate + NADP+ <-> 2-Oxo-3-hydroxyisovalerate + H+ + NADPH | cytosol | 1.1.1.86 | 1155135.3.2184.peg | -
ketol-acid reductoisomerase (2,3-dihydroxy-3-methylbutanoate) | (R)-2,3-Dihydroxy-3-methylbutanoate + NADP+ <-> (S)-2-Acetolactate + H+ + NADPH | cytosol | 1.1.1.86 | 1155135.3.2184.peg | -
Lipoamide synthase | S-Acetyldihydrolipoamide + Thiamine diphosphate -> Hydroxy ethyl Thiamin diphosphate + lipoamide | cytosol | 1.2.4.1 | HMPREF1390_RS08315 and HMPREF1390_RS08320 | -
(S)-2-methylbutanoyl-CoA:oxygen 2,3-oxidoreductase | 2 2-methylbutanoyl-CoA(4-) + O2 -> 2 2-methylcrotonoyl-CoA(4-) + 2 H2O | cytosol | 1.3.8.1 | HMPREF1390_RS02220 | -
acyl-CoA dehydrogenase (Isobutiryl-CoA) | 2 isobutyryl-CoA(4-) + O2 -> 2 2-Methylprop-2-enoyl-CoA + 2 H2O | cytosol | 1.3.8.1 | HMPREF1390_RS02220 | -
(2S)-alpha-Leucine 2,3-aminomutase | L-leucine <-> (3R)-beta-Leucine | cytosol | - | HMPREF1390_RS08075 | -
dihydroxy-acid dehydratase (2,3-dihydroxy-3-methylbutanoate) | (R)-2,3-Dihydroxy-3-methylbutanoate -> 3-methyl-2-oxobutanoate + H2O | cytosol | 4.2.1.9 | 1155135.3.2181.peg | -
3 hydroxyisobutyrate dehydrogenase | 3-hydroxy-2-methylpropanoate + NAD+ -> 2-methyl-3-oxopropanoate + H+ + NADH | cytosol | 1.1.1.31 | EQW00_RS03020 or HMPREF1390_RS02535 or HMPREF1390_RS04450 | -
(2R,3S)-3-methylmalate:NAD+ oxidoreductase | D-erythro-3-Methylmalate + NAD+ -> 2-Oxobutanoate + CO2 + NADH | cytosol | - | 1155135.3.2186.peg | -
3-isopropylmalate dehydrogenase (EC 1.1.1.85) | 3-Carboxy-2-hydroxy-4-methylpentanoate + NAD+ <-> 3-Carboxy-4-methyl-2-oxopentanoate + H+ + NADH | cytosol | 1.1.1.85 | 1155135.3.2186.peg | -
2-Oxo-4-methyl-3-carboxypentanoate decarboxylation | 3-Carboxy-4-methyl-2-oxopentanoate + H+ -> 4-methyl-2-oxopentanoate + CO2 | cytosol | 1.1.1.85 | - | -
3-isopropylmalate dehydratase | 3-Carboxy-2-hydroxy-4-methylpentanoate <-> 2-Isopropylmaleate + H2O | cytosol | 4.2.1.33 | 1155135.3.2187_15.peg or 1155135.3.2188_16.peg | -
2-isopropylmalate hydratase | 2-Isopropylmaleate + H2O <-> 3-Carboxy-3-hydroxy-4-methylpentanoate | cytosol | 4.2.1.33 | 1155135.3.2187_15.peg or 1155135.3.2188_16.peg | -
2-Methylacetyl-CoA thiolase | 2-methylacetoacetyl-CoA(4-) + CoA -> Acetyl-CoA + Propanoyl-CoA | cytosol | 2.3.1.16 | HMPREF1390_RS05270 or HMPREF1390_RS05935 | -
L-Valine carboxy-lyase | H+ + L-valine <-> CO2 + Isobutylamine | cytosol | - | EQW00_RS11505 or HMPREF1390_RS00405 | -